Terpenoid backbone biosynthesis in Staphylococcus epidermidis NIHLM088
Subsystem of AGORA2 Staphylococcus epidermidis NIHLM088, a genome-scale metabolic model of Staphylococcus epidermidis NIHLM088, version 2.01. It holds 10 reactions and 9 genes.

1. geranylgeranyltranstransferase, EC 2.5.1.81
   2-trans,6-trans,10-trans-geranylgeranyl diphosphate(3-) + Isopentenyl diphosphate → all-trans-Pentaprenyl diphosphate + Diphosphate  (cytosol)
   Genes: HMPREF9994_RS07455 or HMPREF9994_RS07445
   MetaNetX MNXR71442

2. trans-pentaprenyltranstransferase, EC 2.5.1.90
   Isopentenyl diphosphate + all-trans-Pentaprenyl diphosphate → all-trans-Hexaprenyl diphosphate + Diphosphate  (cytosol)
   Genes: HMPREF9994_RS07455 or HMPREF9994_RS07445
   MetaNetX MNXR74519

3. trans-hexaprenyltranstransferase, EC 2.5.1.30
   all-trans-Hexaprenyl diphosphate + Isopentenyl diphosphate → all-trans-Heptaprenyl diphosphate + Diphosphate  (cytosol)
   Genes: HMPREF9994_RS07445 and HMPREF9994_RS07455
   MetaNetX MNXR69238

4. all-trans-Heptaprenyltransferase, EC 2.5.1.90
   all-trans-Heptaprenyl diphosphate + Isopentenyl diphosphate → all-trans-Octaprenyl diphosphate + Diphosphate  (cytosol)
   MetaNetX MNXR74518

5. dimethylallyl-diphosphate:leachianone-G 2-dimethylallyltransferase
   Dimethylallyl diphosphate + Leachianone G ⇌ Diphosphate + Sophoraflavanone G  (cytosol)
   Genes: HMPREF9994_RS09040

6. 2-C-methyl-D-erythritol 4-phosphate cytidylyltransferase, EC 2.7.7.60
   2-C-methyl-D-erythritol 4-phosphate + CTP + H+ → 4-(cytidine 5-diphospho)-2-C-methyl-D-erythritol + Diphosphate  (cytosol)
   Genes: HMPREF9994_RS01070 or EQW00_RS11040 [WP_001832311.1]
   MetaNetX MNXR69431

7. 4-(cytidine 5-diphospho)-2-C-methyl-D-erythritol kinase, EC 2.7.1.148
   4-(cytidine 5-diphospho)-2-C-methyl-D-erythritol + ATP → 2-phospho-4-(cytidine 5-diphospho)-2-C-methyl-D-erythritol + ADP + H+  (cytosol)
   Genes: HMPREF9994_RS00570
   MetaNetX MNXR1102

8. dimethylallyl-diphosphate:naringenin 8-dimethylallyltransferase
   Dimethylallyl diphosphate + Naringenin ⇌ Flavaprenin + Diphosphate  (cytosol)
   Genes: HMPREF9994_RS10390

9. S-prenyl-L-cysteine:oxygen oxidoreductase
   H2O + O2 + Prenyl-L-cysteine → L-cysteine + Hydrogen peroxide + Prenal  (cytosol)
   Genes: WP_002489428.1 or WP_002456531.1

10. prenyl transferase, EC 2.5.1.30
   Farnesyl diphosphate + 4 Isopentenyl diphosphate → all-trans-Heptaprenyl diphosphate + 4 Diphosphate  (cytosol)